Glycolysis / Gluconeogenesis in Ligilactobacillus agilis
Subsystem of Lactobacillus agilis strain UMNLA2 (Tjmoutinho/Lactobacillus), a genome-scale metabolic model of Ligilactobacillus agilis. It holds 22 reactions and 30 genes.
The model file names no subsystems; reactions are grouped by the subsystem or pathway that their identifiers have in BiGG, VMH, KEGG or MetaCyc, so a group may be only a fragment of its pathway.

1. ATP:oxaloacetate carboxy-lyase (transphosphorylating;phosphoenolpyruvate-forming) (rxn00247_c), EC 4.1.1.49
   ATP + Oxaloacetate -> ADP + CO2 + Phosphoenolpyruvate  (cytosol)
   Genes: 1601_._11_._peg_._1750

2. ITP:oxaloacetate carboxy-lyase (adding ITP; phosphoenolpyruvate-forming) (rxn00519_c), EC 4.1.1.32
   Oxaloacetate + ITP <-> CO2 + Phosphoenolpyruvate + IDP  (cytosol)
   Genes: 1601_._11_._peg_._1705

3. ATP:pyruvate 2-O-phosphotransferase (rxn00148_c), EC 2.7.1.40
   ATP + Pyruvate <-> ADP + Phosphoenolpyruvate + H+  (cytosol)
   Genes: 1601_._11_._peg_._994

4. 2-phospho-D-glycerate hydro-lyase (phosphoenolpyruvate-forming) (rxn00459_c), EC 4.2.1.11
   2-Phospho-D-glycerate <-> H2O + Phosphoenolpyruvate  (cytosol)
   Genes: 1601_._11_._peg_._1171

5. Salicin 6-phosphate glucohydrolase (rxn03482_c), EC 3.2.1.86
   H2O + Salicin-6P -> beta-D-Glucose 6-phosphate + Saligenin  (cytosol)
   Genes: (1601_._11_._peg_._2 or 1601_._11_._peg_._3 or 1601_._11_._peg_._536 or 1601_._11_._peg_._786) or (1601_._11_._peg_._2 or 1601_._11_._peg_._3 or 1601_._11_._peg_._536 or 1601_._11_._peg_._786)

6. beta-D-Glucose 6-phosphate ketol-isomerase (rxn02380_c), EC 5.3.1.9
   beta-D-Glucose 6-phosphate <-> D-fructose-6-phosphate  (cytosol)
   Genes: 1601_._11_._peg_._1272

7. ATP:beta-D-glucose 6-phosphotransferase (rxn01169_c), EC 2.7.1.1, 2.7.1.2
   ATP + beta-D-Glucose <-> ADP + H+ + beta-D-Glucose 6-phosphate  (cytosol)
   Genes: 1601_._11_._peg_._1717

8. alpha-D-Glucose 6-phosphate ketol-isomerase (rxn01977_c), EC 5.1.3.15, 5.3.1.9
   D-glucose-6-phosphate <-> beta-D-Glucose 6-phosphate  (cytosol)
   Genes: 1601_._11_._peg_._1272

9. D-Glyceraldehyde-3-phosphate:NAD+ oxidoreductase(phosphorylating) (rxn00781_c), EC 1.2.1.12, 1.2.1.59
   NAD + Phosphate + Glyceraldehyde3-phosphate <-> NADH + H+ + 1,3-Bisphospho-D-glycerate  (cytosol)
   Genes: 1601_._11_._peg_._1168

10. ATP:3-phospho-D-glycerate 1-phosphotransferase (rxn01100_c), EC 2.7.2.3
   ATP + 3-Phosphoglycerate <-> ADP + 1,3-Bisphospho-D-glycerate  (cytosol)
   Genes: 1601_._11_._peg_._1169

11. 3-phospho-D-glycerate 1,2-phosphomutase (rxn01216_c), EC 5.4.2.1, 5.4.2.4
   H+ + 1,3-Bisphospho-D-glycerate <-> DPG  (cytosol)
   Genes: 1601_._11_._peg_._1154

12. GTP:oxaloacetate carboxy-lyase (adding GTP;phosphoenolpyruvate-forming) (rxn00305_c), EC 4.1.1.32
   Oxaloacetate + GTP -> CO2 + GDP + Phosphoenolpyruvate  (cytosol)
   Genes: 1601_._11_._peg_._1705

13. (S)-Lactate:NAD+ oxidoreductase (rxn00499_c), EC 1.1.1.27
   NAD + L-Lactate <-> NADH + Pyruvate + H+  (cytosol)
   Genes: (1601_._11_._peg_._416 or 1601_._11_._peg_._487) or (1601_._11_._peg_._416 or 1601_._11_._peg_._487)

14. pyruvate:thiamin diphosphate acetaldehydetransferase (decarboxylating) (rxn00011_c), EC 1.2.4.1, 2.2.1.6, 4.1.1.1
   Pyruvate + TPP + H+ -> CO2 + 2-Hydroxyethyl-ThPP  (cytosol)
   Genes: 1601_._11_._peg_._256 or (1601_._11_._peg_._1787 and 1601_._11_._peg_._1788)

15. 2-(alpha-Hydroxyethyl)thiamine diphosphate:lipoamide (rxn02342_c), EC 1.2.4.1
   Lipoamide + 2-Hydroxyethyl-ThPP <-> TPP + S-Acetyldihydrolipoamide  (cytosol)
   Genes: 1601_._11_._peg_._1787 and 1601_._11_._peg_._1788

16. acetyl-CoA:enzyme N6-(dihydrolipoyl)lysine S-acetyltransferase (rxn01871_c), EC 2.3.1.12
   Acetyl-CoA + Dihydrolipoamide <-> CoA + S-Acetyldihydrolipoamide  (cytosol)
   Genes: 1601_._11_._peg_._1789

17. D-glyceraldehyde-3-phosphate aldose-ketose-isomerase (rxn00747_c), EC 5.3.1.1
   Glyceraldehyde3-phosphate <-> Glycerone-phosphate  (cytosol)
   Genes: 1601_._11_._peg_._1170

18. Arbutin 6-phosphate glucohydrolase (rxn03481_c), EC 3.2.1.86
   H2O + Arbutin-6P -> Quinol + beta-D-Glucose 6-phosphate  (cytosol)
   Genes: (1601_._11_._peg_._2 or 1601_._11_._peg_._3 or 1601_._11_._peg_._536 or 1601_._11_._peg_._786) or (1601_._11_._peg_._2 or 1601_._11_._peg_._3 or 1601_._11_._peg_._536 or 1601_._11_._peg_._786)

19. 2-Phospho-D-glycerate 2,3-phosphomutase (rxn01106_c), EC 5.4.2.1, 5.4.2.11, 5.4.2.12
   2-Phospho-D-glycerate <-> 3-Phosphoglycerate  (cytosol)
   Genes: 1601_._11_._peg_._1908 or 1601_._11_._peg_._2088 or 1601_._11_._peg_._508 or 1601_._11_._peg_._519 or 1601_._11_._peg_._949

20. Ethanol:NAD+ oxidoreductase (rxn00543_c), EC 1.1.1.1, 1.1.1.71
   NAD + Ethanol <-> NADH + H+ + Acetaldehyde  (cytosol)
   Genes: (1601_._11_._peg_._1253 or 1601_._11_._peg_._14 or 1601_._11_._peg_._531) or (1601_._11_._peg_._1253 or 1601_._11_._peg_._14 or 1601_._11_._peg_._531)

21. alpha-D-Glucose 1-phosphate 1,6-phosphomutase (rxn00704_c), EC 5.4.2.2, 5.4.2.5
   Glucose-1-phosphate <-> D-glucose-6-phosphate  (cytosol)
   Genes: 1601_._11_._peg_._42

22. D-glucose 1-epimerase (rxn01171_c), EC 5.1.3.3
   D-Glucose <-> beta-D-Glucose  (cytosol)
   Genes: 1601_._11_._peg_._514